adenosinenucleotidesless thanigreater thandenovoless than/igreater thanbiosynthesis in an organism or community that the file does not name
Subsystem of PlantCoreMetabolism v2.0.0 (cropsinsilico/tissue-specific-FBA-models), a genome-scale metabolic model of an organism or community that the file does not name. It holds 7 reactions.

reaction | equation | compartment | EC | gene rule | PMID
ADENYL-KIN-RXN:Adenylate kinase | 0.35 aATP + 0.65 H+ + 0.65 ATP + AMP <-> ADP + aADP | cytoplasm | 2.7.4.3 | - | -
ADENYL-KIN-RXN:Adenylate kinase | 0.1 aATP + AMP + 0.9 ATP + 0.3 H+ <-> 0.4 aADP + 1.6 ADP | plastid | 2.7.4.3 | - | -
ADPREDUCT-RXN:NIL | 0.8 ADP + Reduced thioredoxin + 0.2 aADP + 0.01 H+ -> Oxidized thioredoxin + 0.79 dADP + H2O + 0.21 dADP | plastid | 1.17.4.1 | - | -
DADPKIN-RXN:NIL | 0.1 aATP + 0.79 dADP + 0.9 ATP + 0.21 dADP + 0.1 H+ -> 0.21 dATP + 0.79 dATP + 0.8 ADP + 0.2 aADP | plastid | 2.7.4.6 | - | -
ADENYL-KIN-RXN:Adenylate kinase | 0.1 aATP + 0.9 ATP + AMP + 0.3 H+ <-> 0.4 aADP + 1.6 ADP | mitochondrion | 2.7.4.3 | - | -
ADENYLOSUCCINATE-SYNTHASE-RXN:adenylosuccinate synthetase | 0.1 aGTP + IMP + L-ASPARTATE + 0.9 GTP -> Adenylosuccinate + 0.2 GDP + 1.3 H+ + Pi + 0.8 aGDP | plastid | 6.3.4.4 | - | -
AMPSYN-RXN:Adenylosuccinate lyase | Adenylosuccinate -> AMP + Fumarate | plastid | 4.3.2.2 | - | -